One subsystem of 1150298.0 (lanl/friendlyNets), a genome-scale metabolic model of Fusicatenibacter saccharivorans: 6 reactions and 6 genes.
The model file names no subsystems; reactions are grouped by the subsystem or pathway that their identifiers have in BiGG, VMH, KEGG or MetaCyc, so a group may be only a fragment of its pathway.

1. oxaloacetate carboxy-lyase (pyruvate-forming), EC 1.1.1.38, 1.1.1.40, 4.1.1.112
   Oxaloacetate + H+ -> CO2 + Pyruvate  (cytosol)
   Genes: PGS38_RS01355 [WP_022462333.1]

2. (R)-Lactate:NAD+ oxidoreductase, EC 1.1.1.28
   D-Lactate + NAD <-> NADH + Pyruvate + H+  (cytosol)
   Genes: WP_055218844.1

3. ATP:pyruvate,phosphate phosphotransferase, EC 2.7.9.1
   ATP + Phosphate + Pyruvate -> PPi + AMP + Phosphoenolpyruvate + 2 H+  (cytosol)
   Genes: WP_055219388.1

4. Acetyl phosphate phosphohydrolase, EC 3.6.1.7
   H2O + Acetylphosphate -> Phosphate + Acetate + H+  (cytosol)
   Genes: PGS38_RS00250 [WP_055218278.1]

5. (S)-Malate:NADP+ oxidoreductase(oxaloacetate-decarboxylating), EC 1.1.1.40
   NADP + L-Malate -> NADPH + CO2 + Pyruvate  (cytosol)
   Genes: WP_022463077.1

6. Acetyl-CoA:formate C-acetyltransferase, EC 2.3.1.54
   Acetyl-CoA + Formate -> CoA + Pyruvate  (cytosol)
   Genes: WP_055217890.1

Genes: PGS38_RS01355, WP_055218844.1, WP_055219388.1, PGS38_RS00250, WP_022463077.1, WP_055217890.1

Subsystem: Pyruvate metabolism